CS_bin_15_pep (JianfengLiu1/Biohydrogen_GEMs_iMeta), a genome-scale metabolic model of an organism or community that the file does not name: subsystems with one or two reactions
The model file names no subsystems; reactions are grouped by the subsystem or pathway that their identifiers have in BiGG, VMH, KEGG or MetaCyc, so a group may be only a fragment of its pathway.

Alternate Carbon
- H+ + L-Lactaldehyde + NADPH <=> 1,3-Propanediol + NADP+ in the cytosol. 1,3-propanediol dehydrogenase, encoded by CS_bin_15_GM000932.

Pantothenate and CoA biosynthesis
- 2-Dehydropantoate <=> 3-Methyl-2-oxobutanoate + Formaldehyde in the cytosol. 2-dehydropantoate formaldehyde-lyase (3-methyl-2-oxobutanoate-forming) (EC 2.1.2.11, 4.1.2.12), encoded by CS_bin_15_GM001820.

Aromatic Acid Breakdown
- 4-Hydroxyphenylacetaldehyde + H2O + NAD+ <=> 4-Hydroxyphenylacetate + 2 H+ + NADH in the cytosol. Aldehyde dehydrogenase  4 hydroxyphenylacetaldehyde  NAD (EC 1.2.1.53), encoded by CS_bin_15_GM001032.

Other Amino Acid Metabolism
- 4 Acetamidobutanoate + H2O => 4-Aminobutanoate + Acetate in the cytosol. 4 acetamidobutyrate deacetylase (EC 3.5.1.63), no gene assigned.

Lipids
- NAD+ + Palmitoyl-CoA (n-C16:0CoA) <=> H+ + Trans-Hexadec-2-enoyl-CoA + NADH in the cytosol. Acyl-CoA dehydrogenase (hexadecanoyl-CoA), encoded by CS_bin_15_GM000845.
- Acetyl-CoA + 17 H+ + 6 Malonyl CoA + 12 NADPH => 6 CO2 + 7 CoA + 5 H2O + 12 NADP+ + Tetradecanoate (n-C14:0) in the cytosol. B-ketoacyl synthetase (n-C14:0) (EC 2.3.1.41), encoded by (CS_bin_15_GM000725 and CS_bin_15_GM001963 and CS_bin_15_GM002100) or (CS_bin_15_GM000193 and CS_bin_15_GM000725 and CS_bin_15_GM001963 and CS_bin_15_GM002100).

aminophosphonate metabolism
- 2-Aminoethylphosphonate + Pyruvate => Phosphonoacetaldehyde + L-Alanine + H+ in the cytosol. 2 aminoethylphosphonate pyruvate transaminase (EC 2.6.1.37), no gene assigned.

Purine metabolism (De novo)
- 5-amino-1-(5-phospho-D-ribosyl)imidazole + ATP + CO2 + H2O => 5-amino-1-(5-phospho-D-ribosyl)imidazole-4-carboxylate + ADP + 2 H+ + Phosphate in the cytosol. Phosphoribosylaminoimidazole carboxylase  ATP dependent, encoded by CS_bin_15_GM001695.
- ATP + Glycine + 5-Phospho-beta-D-ribosylamine <=> ADP + N1-(5-Phospho-D-ribosyl)glycinamide + H+ + Phosphate in the cytosol. Phosphoribosylamine---glycine ligase (EC 6.3.4.13), encoded by CS_bin_15_GM000715.

IMP Biosynthesis
- 5-amino-1-(5-phospho-D-ribosyl)imidazole + CO2 <=> 5-amino-1-(5-phospho-D-ribosyl)imidazole-4-carboxylate + H+ in the cytosol. Phosphoribosylaminoimidazole carboxylase (EC 4.1.1.21), encoded by CS_bin_15_GM001695.

Sulfur metabolism
- Adenosine 5'-phosphosulfate + Reduced thioredoxin => AMP + 2 H+ + Sulfite + Oxidized thioredoxin in the cytosol. Adenosine 5'-phosphosulfate reductase; (EC 1.8.4.10), encoded by CS_bin_15_GM001282.

Nicotinate and nicotinamide metabolism
- L-Aspartate + NAD+ => 2 H+ + Iminoaspartate + NADH in the cytosol. L-aspartate oxidase (EC 1.4.1.21), encoded by CS_bin_15_GM001341.
- H+ + Nicotinate + 5-Phospho-alpha-D-ribose 1-diphosphate <=> Nicotinate D-ribonucleotide + Diphosphate in the cytosol. NAPRTase (rev) (EC 2.4.2.11), no gene assigned.

Phenylalanine, tyrosine and tryptophan biosynthesis
- 3-(4-Hydroxyphenyl)pyruvate + H+ <=> 4-Hydroxyphenylacetaldehyde + CO2 in the cytosol. C4HP, no gene assigned.
- 3-Dehydroshikimate + H+ + NADH => NAD+ + Shikimate in the cytosol. SKDH_1, no gene assigned.

Cellulose Metabolism
- Cellobiose + Phosphate <=> D-Glucose 1-phosphate + D-Glucose in the cytosol. Cellobiose phosphorylase (EC 2.4.1.20), encoded by CS_bin_15_GM002110.

Iron uptake and metabolism
- Carboxymycobactin T (R=8 carbon, final carbon is carboxyl group) + Iron (Fe3+) => Iron(III) chelated carboxymycobactin T (R=8 carbon, final carbon is carboxyl group) in the extracellular space. Carboxymycobactin Fe loading reaction  spontaneous, spontaneous (no gene).
- Iron (Fe3+) + Pyoverdine P putida specific <=> Ferrypyoverdine P putida KT2440 specific in the extracellular space. Ferripyoverdine complex formation  P putida KT2440 specific, spontaneous (no gene).

Alternate Carbon and Nitrogen source, D Amino acids Metabolism
- L-Methionine <=> D-Methionine in the cytosol. Methionine racemase, no gene assigned.

Energy Metabolism
- FADH2 + Menaquinone 8 => FAD + Menaquinol 8 in the cytosol. Menaquinone:FAD oxidoreductase, encoded by CS_bin_15_GM000844 or (CS_bin_15_GM000136 and CS_bin_15_GM000844).
- H+ + NADPH + Sulfur => Hydrogen sulfide + NADP+ in the cytosol. Sulfide dehydrogenase (EC 1.8.1.18), no gene assigned.

Beta oxidation of unsaturated fatty acids
- CoA + FAD + H2O + NAD+ + Octadecenoyl-CoA (n-C18:1CoA) => Acetyl-CoA + FADH2 + H+ + Hexadecenoyl-CoA (n-C16:1CoA) + NADH in the cytosol. FAD_14, no gene assigned.

Transport, solvent extrusion
- Formaldehyde [cytosol] + H+ [periplasm] => Formaldehyde [extracellular space] + H+ [cytosol]. Formaldehyde extrusion pump, encoded by CS_bin_15_GM000126.
- H+ [periplasm] + Indole [cytosol] => H+ [cytosol] + Indole [extracellular space]. Indole transport out via proton antiport  cytosolexternal, encoded by CS_bin_15_GM001983.

Photosynthesis
- 2 Reduced ferredoxin + H+ + NADP+ <=> 2 Oxidized ferredoxin + NADPH in the cytosol. Ferredoxin---NADP+ reductase (EC 1.18.1.2), encoded by CS_bin_15_GM001413.
- H+ + NADPH + 0.5 O2 => H2O + NADP+ in the cytosol. Mehler reaction (EC 1.6.3.2), encoded by CS_bin_15_GM000783.

Glycine, serine and threonine metabolism
- Glycine + H+ + Lipoylprotein S2X => S Aminomethyldihydrolipoylprotein CH6NS2X + CO2 in the cytosol. Glycine-cleavage complex (EC 1.4.4.2), encoded by CS_bin_15_GM001654 or CS_bin_15_GM001716 or (CS_bin_15_GM001654 and CS_bin_15_GM001999).
- L-Serine <=> D-Serine in the cytosol. Serine racemase (EC 5.1.1.10, 5.1.1.18), no gene assigned.

One carbon pool by folate
- S Aminomethyldihydrolipoylprotein CH6NS2X + 5,6,7,8-Tetrahydrofolate => Dihydrolipolprotein H2S2X + 5,10-Methylenetetrahydrofolate + Ammonium in the cytosol. Glycine cleavage complex (EC 2.1.2.10), encoded by CS_bin_15_GM001716.

Putative Transporters
- 4-Aminobutanoate [cytosol] + L-Glutamate [extracellular space] <=> 4-Aminobutanoate [extracellular space] + L-Glutamate [cytosol]. 4-aminobutyrate/glutamate antiport, no gene assigned.

Glycerolipid metabolism
- D-Glyceraldehyde + H2O + NAD+ => (R)-Glycerate + 2 H+ + NADH in the cytosol. D-Glyceraldehyde dehydrogenase (EC 1.2.1.3), encoded by CS_bin_15_GM001032.
- Glycerol => 3-Hydroxypropanal + H2O in the cytosol. Glycerol dehydratase (EC 4.2.1.30), no gene assigned.

Glyoxylate Metabolism
- ATP + (R)-Glycerate => 3-Phospho-D-glycerate + ADP + H+ in the cytosol. Glycerate kinase (EC 2.7.1.31), no gene assigned.

Photorespiration/Glyoxylate Degredation
- Glyoxylate + H+ + NADH + Ammonium => Glycine + H2O + NAD+ in the cytosol. Gylcine dehydrogenase (deamidating), encoded by CS_bin_15_GM000737.

Glutathione metabolism
- Reduced glutathione + H2O => Cys Gly + L-Glutamate in the cytosol. Glutathione hydralase (periplasmic) (EC 3.4.19.13), no gene assigned.

Carbohydrate Metabolism
- Alpha D-glucose <=> D-Glucose in the cytosol. Aldose 1-epimerase (EC 5.1.3.3), encoded by CS_bin_15_GM000051.

Nitrite metabolism
- 2 H+ + Hydroxylamine + NADH <=> H2O + NAD+ + Ammonium in the cytosol. Hydroxylamine reductase (EC 1.7.1.10, 1.7.99.1), encoded by CS_bin_15_GM002012.

Sulfite metabolism
- Mercaptopyruvate + Sulfite => Pyruvate + Thiosulfate in the cytosol. 3-Mercaptopyruvate:Cyanide Sulfurtransferase, no gene assigned.

Citrate cycle (TCA cycle)
- Isocitrate + NAD+ <=> 2-Oxoglutarate + CO2 + NADH in the cytosol. Isocitrate dehydrogenase (NAD) (EC 1.1.1.286, 1.1.1.41), encoded by CS_bin_15_GM000554.

Fatty acid elongation
- Acetyl-CoA + 20 H+ + 7 Malonyl CoA + 14 NADPH => 7 CO2 + 8 CoA + 6 H2O + Hexadecanoate (n-C16:0) + 14 NADP+ in the cytosol. B-ketoacyl synthetase (palmitate, n-C16:0) (EC 2.3.1.41, 2.3.1.85), encoded by CS_bin_15_GM000725 or (CS_bin_15_GM000725 and CS_bin_15_GM001963 and CS_bin_15_GM002100).

Methylglyoxal Metabolism
- Dihydroxyacetone phosphate => Methylglyoxal + Phosphate in the cytosol. Methylglyoxal synthase (EC 4.2.3.3), spontaneous (no gene).

Oxidoreduction of electron transfer metabolites
- 4.5 H+ [cytosol] + NADH [cytosol] + Ubiquinone-8 [cytosol] => 3.5 H+ [extracellular space] + NAD+ [cytosol] + Ubiquinol-8 [cytosol]. NADH dehydrogenase (ubiquinone-8 & 3.5 protons) (EC 1.6.5.3), encoded by CS_bin_15_GM000898 and CS_bin_15_GM000899 and CS_bin_15_GM000900.

beta-Alanine metabolism
- L-Carnosine + H2O => Beta-Alanine + L-Histidine in the cytosol. Nalpha-(beta-alanyl)-L-histidine hydrolase IR, encoded by CS_bin_15_GM000928.

Other
- H+ + Ammonia <=> Ammonium in the cytosol. Ammomnium proton dissociation, spontaneous (no gene).

Biomass and maintenance functions
- ATP + H2O => ADP + H+ + Phosphate in the cytosol. Nucleoside-triphosphatase (ATP) (EC 3.6.1.15, 3.6.1.3, 3.6.1.5, 3.6.1.8, 3.6.3.1, 3.6.3.10, 3.6.3.11, 3.6.3.12, 3.6.3.14, 3.6.3.15, 3.6.3.16, 3.6.3.17, 3.6.3.18, 3.6.3.19, 3.6.3.2, 3.6.3.20, 3.6.3.21, 3.6.3.22, 3.6.3.23, 3.6.3.24, 3.6.3.25, 3.6.3.26, 3.6.3.27, 3.6.3.28, 3.6.3.29, 3.6.3.3, 3.6.3.30, 3.6.3.31, 3.6.3.32, 3.6.3.33, 3.6.3.34, 3.6.3.35, 3.6.3.36, 3.6.3.37, 3.6.3.38, 3.6.3.39, 3.6.3.4, 3.6.3.40, 3.6.3.41, 3.6.3.42, 3.6.3.43, 3.6.3.44, 3.6.3.46, 3.6.3.47, 3.6.3.48, 3.6.3.49, 3.6.3.5, 3.6.3.50, 3.6.3.51, 3.6.3.52, 3.6.3.53, 3.6.3.54, 3.6.3.6, 3.6.3.7, 3.6.3.8, 3.6.3.9, 3.6.4.1, 3.6.4.10, 3.6.4.11, 3.6.4.12, 3.6.4.13, 3.6.4.2, 3.6.4.3, 3.6.4.4, 3.6.4.5, 3.6.4.6, 3.6.4.7, 3.6.4.8, 3.6.4.9), encoded by CS_bin_15_GM000241 or CS_bin_15_GM001904.
- ATP + H2O => ADP + H+ + Phosphate in the cytosol. ATP maintenance requirement (EC 3.6.1.15, 3.6.1.3, 3.6.1.5), no gene assigned.

Valine, leucine and isoleucine degradation
- 4-Methyl-2-oxopentanoate + CoA + NAD+ <=> CO2 + Isovaleryl-CoA + NADH in the cytosol. 2-oxoisovalerate dehydrogenase (acylating; 4-methyl-2-oxopentaoate) (EC 1.2.1.25), encoded by CS_bin_15_GM001654.
- 3-Methyl-2-oxobutanoate + CoA + NAD+ => CO2 + Isobutyryl-CoA + NADH in the cytosol. 2-oxoisovalerate dehydrogenase (acylating; 3-methyl-2-oxobutanoate) (EC 1.2.1.25), encoded by CS_bin_15_GM001654.

TCA cycle
- ATP + Bicarbonate + Pyruvate => ADP + H+ + Oxaloacetate + Phosphate in the cytosol. Pyruvate carboxylase (EC 6.4.1.1), encoded by CS_bin_15_GM000686.
- Dihydrolipoamide + NAD+ => H+ + Lipoamide + NADH in the cytosol. Pyruvate dehydrogenase (dihydrolipoamide dehydrogenase) reversible (EC 1.8.1.4), encoded by CS_bin_15_GM001654.

Energy Production and Conversion
- ATP + Sedoheptulose 7-phosphate => ADP + Sedoheptulose 1,7-bisphosphate + H+ in the cytosol. Phosphofructokinase (s7p), encoded by CS_bin_15_GM000189.

Phosphonate and phosphate metabolism
- Phosphonoacetaldehyde + H2O + H+ + NAD+ => NADH + Phosphonoacetate in the cytosol. PHHL2, encoded by CS_bin_15_GM001032.
- H2O + Phosphonoacetate <=> Acetate + 3 H+ + Phosphate in the cytosol. PHHL, encoded by CS_bin_15_GM002014.

Propanoate metabolism
- ATP + Bicarbonate + Propanoyl-CoA => ADP + H+ + (S)-Methylmalonyl-CoA + Phosphate in the cytosol. Propionyl-CoA carboxylase (EC 6.4.1.3), encoded by CS_bin_15_GM001023.

Central Metabolism
- ATP + Phosphate + Pyruvate => AMP + H+ + Phosphoenolpyruvate + Diphosphate in the cytosol. Pyruvate,phosphate dikinase. (EC 2.7.9.1), encoded by CS_bin_15_GM000915.

Vitamins and Cofactor Biosynthesis
- D-4'-Phosphopantothenate + CTP + L-Cysteine => N-((R)-4-Phosphopantothenoyl)-L-cysteine + CDP + H+ + Phosphate in the cytosol. Phosphopantothenate-cysteine ligase (EC 6.3.2.5), encoded by CS_bin_15_GM002134.

CoA Biosynthesis
- D-4'-Phosphopantothenate + ATP + L-Cysteine => N-((R)-4-Phosphopantothenoyl)-L-cysteine + AMP + H+ + Diphosphate in the cytosol. 4'-Phosphopantothenate:L-cysteine ligase (EC 6.3.2.5), encoded by CS_bin_15_GM002134.

Redox Metabolism
- 6 Reduced ferredoxin + 8 H+ + Sulfite => 6 Oxidized ferredoxin + 3 H2O + Hydrogen sulfide in the cytosol. MNXR84814, no gene assigned.

ROS Detoxification
- 2 H+ + 2 Superoxide anion => Hydrogen peroxide + O2 in the cytosol. Superoxide dismutase (EC 1.15.1.1), encoded by CS_bin_15_GM000878.

Aminosugar metabolism
- H2O + UDP-N-acetyl-D-glucosamine <=> N-Acetyl-D-mannosamine + H+ + UDP in the cytosol. UDP-N-acetyl-D-glucosamine 2-epimerase (Hydrolysis) (EC 3.2.1.183, 5.1.3.14, 5.1.3.7), encoded by CS_bin_15_GM000510.

Channel-type facilitator
- Zinc [extracellular space] => Zinc [cytosol]. Cation Diffusion Facilitator (Cdf) Tcdb:2.A.4.2.3, encoded by CS_bin_15_GM000378 or CS_bin_15_GM001417 or CS_bin_15_GM001879.

Wood Ljungadhl Pathway
- Ferredoxin (oxidized form 4:2) + H+ + 5,10-Methylenetetrahydrofolate + 2 NADH <=> 5-Methyltetrahydrofolate + Ferredoxin (reduced form 4:2) + 2 NAD+ in the cytosol. 5,10-methylenetetrahydrofolate reductase (Ferredoxin) Electron bifurcating, no gene assigned.

Amino acid metabolism: Cysteine and Methionine metabolism
- O Acetyl L homoserine + Hydrogen sulfide => Acetate + L-Homocysteine in the cytosol. O-aceytlhomoserine thiol lyase, no gene assigned.

Valine, leucine and isoleucine biosynthesis
- 3-Carboxy-3-hydroxy-4-methylpentanoate => 3-Carboxy-2-hydroxy-4-methylpentanoate + H2O in the cytosol. IP3DH, no gene assigned.

Cofactor and Prosthetic Group Biosynthesis, Thiamine Metabolism
- 4-Hydroxy-benzyl alcohol + NAD+ <=> 4-Hydroxybenzaldehyde + H+ + NADH in the cytosol. 4 hydroxy benzyl alcohol dehydrogenase, no gene assigned.